seleno-amino acid detoxification and volatilization III in Serinicoccus marinus
Subsystem of Serinicoccus-marinus (paromita98/RECONSTRUCTION-OF-GENOME-SCALE-METABOLIC-MODEL), a genome-scale metabolic model of Serinicoccus marinus. It holds 4 reactions and 4 genes.

reaction | equation | compartment | EC | gene rule | PMID
rxn00456_c0: L-methionine methanethiol-lyase (deaminating;2-oxobutanoate-forming) | H2O + L-Methionine => NH3 + MTTL + 2-Oxobutyrate | cytosol | 4.4.1.11 | NZ_CP043808_1_2848759_2850048 or NZ_CP043808_1_2942709_2941543 or NZ_CP043808_1_397391_396249 | -
rxn03263_c0: Selenomethionine methanethiol-lyase (deaminating) | H2O + Selenomethionine <=> NH3 + 2-Oxobutyrate + Methaneselenol | cytosol | 4.4.1.11 | NZ_CP043808_1_2848759_2850048 or NZ_CP043808_1_2942709_2941543 or NZ_CP043808_1_397214_396249 | -
rxn14359_c0: L-methionine methanethiol-lyase | L-Methionine <=> MTTL + 2-Aminobut-2-enoate | cytosol | 4.4.1.11 | NZ_CP043808_1_2848759_2850048 or NZ_CP043808_1_2942709_2941543 or NZ_CP043808_1_397391_396249 | -
rxn14167_c0: 2-Aminobut-2-enoate aminohydrolase (spontaneous) | H2O + 2-Aminobut-2-enoate => NH3 + 2-Oxobutyrate | cytosol | 4.4.1.2 | NZ_CP043808_1_2848759_2850048 or NZ_CP043808_1_2942709_2941543 or NZ_CP043808_1_397214_396249 | -

Genes: NZ_CP043808_1_2848759_2850048, NZ_CP043808_1_2942709_2941543, NZ_CP043808_1_397391_396249, NZ_CP043808_1_397214_396249